One subsystem of OCT_reduced_model_CF_WT_P2_Bio143 (LewisLabUCSD/iCHO3K), a genome-scale metabolic model of an organism or community that the file does not name: 59 reactions and 23 genes.

- 2 udpgalactose + core4 g → 2 H+ + 2 udp c9h11n2o12p2 + keratan sulfate ii biosynthesis, precursor 1 in the Golgi apparatus. beta-N-acetylglucosaminylglycopeptide beta-1,4-galactosyltransferase, Golgi, encoded by B4galt5 or B4galt1 or B4galt3 or B4galt2 or B4galt4.
- cmp-n-acetylneuraminate + keratan sulfate ii biosynthesis, precursor 1 → H+ + cmp c9h12n3o8p + keratan sulfate ii boisynthesis, precursor 2 in the Golgi apparatus. beta-galactoside alpha-2,3-sialyltransferase, encoded by St3gal4 or LOC100754088 or St3gal2 or LOC113830741.
- udp-n-acetyl-d-glucosamine + keratan sulfate ii boisynthesis, precursor 2 → H+ + udp c9h11n2o12p2 + keratan sulfate ii biosynthesis, precursor 3 in the Golgi apparatus. N-acetyllactosaminide beta-1,3-N-acetylglucosaminyltransferase, Golgi apparatus, encoded by B3gnt2 or B3gnt4 or B4gat1 or B3gnt7 or B3gntl1 or B3gnt3 or B3gnt8 or B3gnt9.
- udpgalactose + keratan sulfate ii biosynthesis, precursor 3 → H+ + udp c9h11n2o12p2 + keratan sulfate ii biosynthesis, precursor 4 in the Golgi apparatus. beta-N-acetylglucosaminylglycopeptide beta-1,4-galactosyltransferase, Golgi, encoded by B4galt5 or B4galt1 or B4galt3 or B4galt2 or B4galt4.
- udp-n-acetyl-d-glucosamine + keratan sulfate ii biosynthesis, precursor 4 → H+ + udp c9h11n2o12p2 + keratan sulfate ii biosynthesis, precursor 5 in the Golgi apparatus. N-acetyllactosaminide beta-1,3-N-acetylglucosaminyltransferase, Golgi apparatus, encoded by B3gnt2 or B3gnt4 or B4gat1 or B3gnt7 or B3gntl1 or B3gnt3 or B3gnt8 or B3gnt9.
- keratan sulfate ii biosynthesis, precursor 5 + 3'-phosphoadenosine 5'-phosphosulfate; (2r,3s,4r,5r)-5-(6-amino-9h-purin-9-yl)-4-hydroxy-2-({[(sulfonatooxy)phosphinato]oxy}methyl)oxolan-3-yl phosphate → H+ + keratan sulfate ii biosynthesis, precursor 6 + adenosine 3',5'-bismonophosphate in the Golgi apparatus. galactose/N-acetylglucosamine 6-O-sulfotransferase, Golgi apparatus, encoded by Chst2 or Chst4 or Chst6.
- udpgalactose + keratan sulfate ii biosynthesis, precursor 6 → H+ + udp c9h11n2o12p2 + keratan sulfate ii biosynthesis, precursor 7 in the Golgi apparatus. beta-N-acetylglucosaminylglycopeptide beta-1,4-galactosyltransferase, Golgi, encoded by B4galt5 or B4galt1 or B4galt3 or B4galt2 or B4galt4.
- udp-n-acetyl-d-glucosamine + keratan sulfate ii biosynthesis, precursor 7 → H+ + udp c9h11n2o12p2 + keratan sulfate ii biosynthesis, precursor 8 in the Golgi apparatus. N-acetyllactosaminide beta-1,3-N-acetylglucosaminyltransferase, Golgi apparatus, encoded by B3gnt2 or B3gnt4 or B4gat1 or B3gnt7 or B3gntl1 or B3gnt3 or B3gnt8 or B3gnt9.
- keratan sulfate ii biosynthesis, precursor 8 + 3'-phosphoadenosine 5'-phosphosulfate; (2r,3s,4r,5r)-5-(6-amino-9h-purin-9-yl)-4-hydroxy-2-({[(sulfonatooxy)phosphinato]oxy}methyl)oxolan-3-yl phosphate → H+ + keratan sulfate ii biosynthesis, precursor 9 + adenosine 3',5'-bismonophosphate in the Golgi apparatus. galactose/N-acetylglucosamine 6-O-sulfotransferase, Golgi apparatus, encoded by Chst2 or Chst4 or Chst6.
- udpgalactose + keratan sulfate ii biosynthesis, precursor 9 → H+ + udp c9h11n2o12p2 + keratan sulfate ii biosynthesis, precursor 10 in the Golgi apparatus. beta-N-acetylglucosaminylglycopeptide beta-1,4-galactosyltransferase, Golgi, encoded by B4galt5 or B4galt1 or B4galt3 or B4galt2 or B4galt4.
- keratan sulfate ii biosynthesis, precursor 10 + 3'-phosphoadenosine 5'-phosphosulfate; (2r,3s,4r,5r)-5-(6-amino-9h-purin-9-yl)-4-hydroxy-2-({[(sulfonatooxy)phosphinato]oxy}methyl)oxolan-3-yl phosphate → H+ + adenosine 3',5'-bismonophosphate + keratan sulfate ii (core 4-linked) in the Golgi apparatus. galactose/N-acetylglucosamine 6-O-sulfotransferase, Golgi apparatus, encoded by Chst1 or Chst3.
- cmp-n-acetylneuraminate + core2 g → H+ + cmp c9h12n3o8p + keratan sulfate ii biosynthesis, precursor 1 in the Golgi apparatus. beta-galactoside alpha-2,3-sialyltransferase (core 2), encoded by St3gal4 or LOC100754088 or St3gal2 or LOC113830741.
- udpgalactose + keratan sulfate ii biosynthesis, precursor 1 → H+ + udp c9h11n2o12p2 + keratan sulfate ii biosynthesis, precursor 2 in the Golgi apparatus. beta-N-acetylglucosaminylglycopeptide beta-1,4-galactosyltransferase, Golgi, encoded by B4galt5 or B4galt1 or B4galt3 or B4galt2 or B4galt4.
- udp-n-acetyl-d-glucosamine + keratan sulfate ii biosynthesis, precursor 2 → H+ + udp c9h11n2o12p2 + keratan sulfate ii biosynthesis, precursor 3 in the Golgi apparatus. N-acetyllactosaminide beta-1,3-N-acetylglucosaminyltransferase, Golgi apparatus, encoded by B3gnt2 or B3gnt4 or B4gat1 or B3gnt7 or B3gntl1 or B3gnt3 or B3gnt8 or B3gnt9.
- udpgalactose + keratan sulfate ii biosynthesis, precursor 3 → H+ + udp c9h11n2o12p2 + keratan sulfate ii biosynthesis, precursor 4 in the Golgi apparatus. beta-N-acetylglucosaminylglycopeptide beta-1,4-galactosyltransferase, Golgi, encoded by B4galt5 or B4galt1 or B4galt3 or B4galt2 or B4galt4.
- udp-n-acetyl-d-glucosamine + keratan sulfate ii biosynthesis, precursor 4 → H+ + udp c9h11n2o12p2 + keratan sulfate ii biosynthesis, precursor 5 in the Golgi apparatus. N-acetyllactosaminide beta-1,3-N-acetylglucosaminyltransferase, Golgi apparatus, encoded by B3gnt2 or B3gnt4 or B4gat1 or B3gnt7 or B3gntl1 or B3gnt3 or B3gnt8 or B3gnt9.
- keratan sulfate ii biosynthesis, precursor 5 + 3'-phosphoadenosine 5'-phosphosulfate; (2r,3s,4r,5r)-5-(6-amino-9h-purin-9-yl)-4-hydroxy-2-({[(sulfonatooxy)phosphinato]oxy}methyl)oxolan-3-yl phosphate → H+ + keratan sulfate ii biosynthesis, precursor 6 + adenosine 3',5'-bismonophosphate in the Golgi apparatus. galactose/N-acetylglucosamine 6-O-sulfotransferase, Golgi apparatus, encoded by Chst2 or Chst4 or Chst6.
- udpgalactose + keratan sulfate ii biosynthesis, precursor 6 → H+ + udp c9h11n2o12p2 + keratan sulfate ii biosynthesis, precursor 7 in the Golgi apparatus. beta-N-acetylglucosaminylglycopeptide beta-1,4-galactosyltransferase, Golgi, encoded by B4galt5 or B4galt1 or B4galt3 or B4galt2 or B4galt4.
- udp-n-acetyl-d-glucosamine + keratan sulfate ii biosynthesis, precursor 7 → H+ + udp c9h11n2o12p2 + keratan sulfate ii biosynthesis, precursor 8 in the Golgi apparatus. N-acetyllactosaminide beta-1,3-N-acetylglucosaminyltransferase, Golgi apparatus, encoded by B3gnt2 or B3gnt4 or B4gat1 or B3gnt7 or B3gntl1 or B3gnt3 or B3gnt8 or B3gnt9.
- keratan sulfate ii biosynthesis, precursor 8 + 3'-phosphoadenosine 5'-phosphosulfate; (2r,3s,4r,5r)-5-(6-amino-9h-purin-9-yl)-4-hydroxy-2-({[(sulfonatooxy)phosphinato]oxy}methyl)oxolan-3-yl phosphate → H+ + keratan sulfate ii biosynthesis, precursor 9 + adenosine 3',5'-bismonophosphate in the Golgi apparatus. galactose/N-acetylglucosamine 6-O-sulfotransferase, Golgi apparatus, encoded by Chst2 or Chst4 or Chst6.
- udpgalactose + keratan sulfate ii biosynthesis, precursor 9 → H+ + udp c9h11n2o12p2 + keratan sulfate ii biosynthesis, precursor 10 in the Golgi apparatus. beta-N-acetylglucosaminylglycopeptide beta-1,4-galactosyltransferase, Golgi, encoded by B4galt5 or B4galt1 or B4galt3 or B4galt2 or B4galt4.
- keratan sulfate ii biosynthesis, precursor 10 + 3'-phosphoadenosine 5'-phosphosulfate; (2r,3s,4r,5r)-5-(6-amino-9h-purin-9-yl)-4-hydroxy-2-({[(sulfonatooxy)phosphinato]oxy}methyl)oxolan-3-yl phosphate → H+ + adenosine 3',5'-bismonophosphate + keratan sulfate ii (core 2-linked) in the Golgi apparatus. galactose/N-acetylglucosamine 6-O-sulfotransferase, Golgi apparatus, encoded by Chst1 or Chst3.
- cmp-n-acetylneuraminate + {[galactosyl-(1,4)-n-acetyl-glucosaminyl-(1,2)-mannosyl-(1,3)-],[n-acetyl-glucosaminyl-(1,2)-mannosyl-(1,6)-]mannosyl-(1,4)-n-acetyl-glucosaminyl-(1,4)-[fucosyl-(1,6)]-n-acetyl-glucosaminyl}asparagine → H+ + cmp c9h12n3o8p + keratan sulfate i biosynthesis, precursor 1 in the Golgi apparatus. beta-galactoside alpha-2,3-sialyltransferase (complex N-glycan), encoded by St3gal3.
- udp-n-acetyl-d-glucosamine + keratan sulfate i biosynthesis, precursor 1 → H+ + udp c9h11n2o12p2 + keratan sulfate i biosynthesis, precursor 2 in the Golgi apparatus. N-acetyllactosaminide beta-1,3-N-acetylglucosaminyltransferase, Golgi apparatus, encoded by B3gnt2 or B3gnt4 or B4gat1 or B3gnt7 or B3gntl1 or B3gnt3 or B3gnt8 or B3gnt9.
- udpgalactose + keratan sulfate i biosynthesis, precursor 2 → H+ + udp c9h11n2o12p2 + keratan sulfate i biosynthesis, precursor 3 in the Golgi apparatus. beta-N-acetylglucosaminylglycopeptide beta-1,4-galactosyltransferase, Golgi, encoded by B4galt5 or B4galt1 or B4galt3 or B4galt2 or B4galt4.
- udp-n-acetyl-d-glucosamine + keratan sulfate i biosynthesis, precursor 3 → H+ + udp c9h11n2o12p2 + keratan sulfate i biosynthesis, precursor 4 in the Golgi apparatus. N-acetyllactosaminide beta-1,3-N-acetylglucosaminyltransferase, Golgi apparatus, encoded by B3gnt2 or B3gnt4 or B4gat1 or B3gnt7 or B3gntl1 or B3gnt3 or B3gnt8 or B3gnt9.
- keratan sulfate i biosynthesis, precursor 4 + 3'-phosphoadenosine 5'-phosphosulfate; (2r,3s,4r,5r)-5-(6-amino-9h-purin-9-yl)-4-hydroxy-2-({[(sulfonatooxy)phosphinato]oxy}methyl)oxolan-3-yl phosphate → H+ + keratan sulfate i biosynthesis, precursor 5 + adenosine 3',5'-bismonophosphate in the Golgi apparatus. galactose/N-acetylglucosamine 6-O-sulfotransferase, Golgi apparatus, encoded by Chst2 or Chst4 or Chst6.
- udpgalactose + keratan sulfate i biosynthesis, precursor 5 → H+ + udp c9h11n2o12p2 + keratan sulfate i biosynthesis, precursor 6 in the Golgi apparatus. beta-N-acetylglucosaminylglycopeptide beta-1,4-galactosyltransferase, Golgi, encoded by B4galt5 or B4galt1 or B4galt3 or B4galt2 or B4galt4.
- udp-n-acetyl-d-glucosamine + keratan sulfate i biosynthesis, precursor 6 → H+ + udp c9h11n2o12p2 + keratan sulfate i biosynthesis, precursor 7 in the Golgi apparatus. N-acetyllactosaminide beta-1,3-N-acetylglucosaminyltransferase, Golgi apparatus, encoded by B3gnt2 or B3gnt4 or B4gat1 or B3gnt7 or B3gntl1 or B3gnt3 or B3gnt8 or B3gnt9.
- keratan sulfate i biosynthesis, precursor 7 + 3'-phosphoadenosine 5'-phosphosulfate; (2r,3s,4r,5r)-5-(6-amino-9h-purin-9-yl)-4-hydroxy-2-({[(sulfonatooxy)phosphinato]oxy}methyl)oxolan-3-yl phosphate → H+ + keratan sulfate i biosynthesis, precursor 8 + adenosine 3',5'-bismonophosphate in the Golgi apparatus. galactose/N-acetylglucosamine 6-O-sulfotransferase, Golgi apparatus, encoded by Chst2 or Chst4 or Chst6.
- udpgalactose + keratan sulfate i biosynthesis, precursor 8 → H+ + udp c9h11n2o12p2 + keratan sulfate i biosynthesis, precursor 9 in the Golgi apparatus. beta-N-acetylglucosaminylglycopeptide beta-1,4-galactosyltransferase, Golgi, encoded by B4galt5 or B4galt1 or B4galt3 or B4galt2 or B4galt4.
- udp-n-acetyl-d-glucosamine + keratan sulfate i biosynthesis, precursor 9 → H+ + udp c9h11n2o12p2 + keratan sulfate i biosynthesis, precursor 10 in the Golgi apparatus. N-acetyllactosaminide beta-1,3-N-acetylglucosaminyltransferase, Golgi apparatus, encoded by B3gnt2 or B3gnt4 or B4gat1 or B3gnt7 or B3gntl1 or B3gnt3 or B3gnt8 or B3gnt9.
- keratan sulfate i biosynthesis, precursor 10 + 3'-phosphoadenosine 5'-phosphosulfate; (2r,3s,4r,5r)-5-(6-amino-9h-purin-9-yl)-4-hydroxy-2-({[(sulfonatooxy)phosphinato]oxy}methyl)oxolan-3-yl phosphate → H+ + keratan sulfate i biosynthesis, precursor 11 + adenosine 3',5'-bismonophosphate in the Golgi apparatus. galactose/N-acetylglucosamine 6-O-sulfotransferase, Golgi apparatus, encoded by Chst2 or Chst4 or Chst6.
- udpgalactose + keratan sulfate i biosynthesis, precursor 11 → H+ + udp c9h11n2o12p2 + keratan sulfate i biosynthesis, precursor 12 in the Golgi apparatus. beta-N-acetylglucosaminylglycopeptide beta-1,4-galactosyltransferase, Golgi, encoded by B4galt5 or B4galt1 or B4galt3 or B4galt2 or B4galt4.
- udp-n-acetyl-d-glucosamine + keratan sulfate i biosynthesis, precursor 12 → H+ + udp c9h11n2o12p2 + keratan sulfate i biosynthesis, precursor 13 in the Golgi apparatus. N-acetyllactosaminide beta-1,3-N-acetylglucosaminyltransferase, Golgi apparatus, encoded by B3gnt2 or B3gnt4 or B4gat1 or B3gnt7 or B3gntl1 or B3gnt3 or B3gnt8 or B3gnt9.
- keratan sulfate i biosynthesis, precursor 13 + 3'-phosphoadenosine 5'-phosphosulfate; (2r,3s,4r,5r)-5-(6-amino-9h-purin-9-yl)-4-hydroxy-2-({[(sulfonatooxy)phosphinato]oxy}methyl)oxolan-3-yl phosphate → H+ + keratan sulfate i biosynthesis, precursor 14 + adenosine 3',5'-bismonophosphate in the Golgi apparatus. galactose/N-acetylglucosamine 6-O-sulfotransferase, Golgi apparatus, encoded by Chst2 or Chst4 or Chst6.
- udpgalactose + keratan sulfate i biosynthesis, precursor 14 → H+ + udp c9h11n2o12p2 + keratan sulfate i biosynthesis, precursor 15 in the Golgi apparatus. beta-N-acetylglucosaminylglycopeptide beta-1,4-galactosyltransferase, Golgi, encoded by B4galt5 or B4galt1 or B4galt3 or B4galt2 or B4galt4.
- udp-n-acetyl-d-glucosamine + keratan sulfate i biosynthesis, precursor 15 → H+ + udp c9h11n2o12p2 + keratan sulfate i biosynthesis, precursor 16 in the Golgi apparatus. N-acetyllactosaminide beta-1,3-N-acetylglucosaminyltransferase, Golgi apparatus, encoded by B3gnt2 or B3gnt4 or B4gat1 or B3gnt7 or B3gntl1 or B3gnt3 or B3gnt8 or B3gnt9.
- keratan sulfate i biosynthesis, precursor 16 + 3'-phosphoadenosine 5'-phosphosulfate; (2r,3s,4r,5r)-5-(6-amino-9h-purin-9-yl)-4-hydroxy-2-({[(sulfonatooxy)phosphinato]oxy}methyl)oxolan-3-yl phosphate → H+ + keratan sulfate i biosynthesis, precursor 17 + adenosine 3',5'-bismonophosphate in the Golgi apparatus. galactose/N-acetylglucosamine 6-O-sulfotransferase, Golgi apparatus, encoded by Chst2 or Chst4 or Chst6.
- udpgalactose + keratan sulfate i biosynthesis, precursor 17 → H+ + udp c9h11n2o12p2 + keratan sulfate i biosynthesis, precursor 18 in the Golgi apparatus. beta-N-acetylglucosaminylglycopeptide beta-1,4-galactosyltransferase, Golgi, encoded by B4galt5 or B4galt1 or B4galt3 or B4galt2 or B4galt4.
- udp-n-acetyl-d-glucosamine + keratan sulfate i biosynthesis, precursor 18 → H+ + udp c9h11n2o12p2 + keratan sulfate i biosynthesis, precursor 19 in the Golgi apparatus. N-acetyllactosaminide beta-1,3-N-acetylglucosaminyltransferase, Golgi apparatus, encoded by B3gnt2 or B3gnt4 or B4gat1 or B3gnt7 or B3gntl1 or B3gnt3 or B3gnt8 or B3gnt9.
- keratan sulfate i biosynthesis, precursor 19 + 3'-phosphoadenosine 5'-phosphosulfate; (2r,3s,4r,5r)-5-(6-amino-9h-purin-9-yl)-4-hydroxy-2-({[(sulfonatooxy)phosphinato]oxy}methyl)oxolan-3-yl phosphate → H+ + keratan sulfate i biosynthesis, precursor 20 + adenosine 3',5'-bismonophosphate in the Golgi apparatus. galactose/N-acetylglucosamine 6-O-sulfotransferase, Golgi apparatus, encoded by Chst2 or Chst4 or Chst6.
- udpgalactose + keratan sulfate i biosynthesis, precursor 20 → H+ + udp c9h11n2o12p2 + keratan sulfate i biosynthesis, precursor 21 in the Golgi apparatus. beta-N-acetylglucosaminylglycopeptide beta-1,4-galactosyltransferase, Golgi, encoded by B4galt5 or B4galt1 or B4galt3 or B4galt2 or B4galt4.
- udp-n-acetyl-d-glucosamine + keratan sulfate i biosynthesis, precursor 21 → H+ + udp c9h11n2o12p2 + keratan sulfate i biosynthesis, precursor 22 in the Golgi apparatus. N-acetyllactosaminide beta-1,3-N-acetylglucosaminyltransferase, Golgi apparatus, encoded by B3gnt2 or B3gnt4 or B4gat1 or B3gnt7 or B3gntl1 or B3gnt3 or B3gnt8 or B3gnt9.
- keratan sulfate i biosynthesis, precursor 22 + 3'-phosphoadenosine 5'-phosphosulfate; (2r,3s,4r,5r)-5-(6-amino-9h-purin-9-yl)-4-hydroxy-2-({[(sulfonatooxy)phosphinato]oxy}methyl)oxolan-3-yl phosphate → H+ + keratan sulfate i biosynthesis, precursor 23 + adenosine 3',5'-bismonophosphate in the Golgi apparatus. galactose/N-acetylglucosamine 6-O-sulfotransferase, Golgi apparatus, encoded by Chst2 or Chst4 or Chst6.
- udpgalactose + keratan sulfate i biosynthesis, precursor 23 → H+ + udp c9h11n2o12p2 + keratan sulfate i biosynthesis, precursor 24 in the Golgi apparatus. beta-N-acetylglucosaminylglycopeptide beta-1,4-galactosyltransferase, Golgi, encoded by B4galt5 or B4galt1 or B4galt3 or B4galt2 or B4galt4.
- udp-n-acetyl-d-glucosamine + keratan sulfate i biosynthesis, precursor 24 → H+ + udp c9h11n2o12p2 + keratan sulfate i biosynthesis, precursor 25 in the Golgi apparatus. N-acetyllactosaminide beta-1,3-N-acetylglucosaminyltransferase, Golgi apparatus, encoded by B3gnt2 or B3gnt4 or B4gat1 or B3gnt7 or B3gntl1 or B3gnt3 or B3gnt8 or B3gnt9.
- keratan sulfate i biosynthesis, precursor 25 + 3'-phosphoadenosine 5'-phosphosulfate; (2r,3s,4r,5r)-5-(6-amino-9h-purin-9-yl)-4-hydroxy-2-({[(sulfonatooxy)phosphinato]oxy}methyl)oxolan-3-yl phosphate → H+ + keratan sulfate i biosynthesis, precursor 26 + adenosine 3',5'-bismonophosphate in the Golgi apparatus. galactose/N-acetylglucosamine 6-O-sulfotransferase, Golgi apparatus, encoded by Chst2 or Chst4 or Chst6.
- udpgalactose + keratan sulfate i biosynthesis, precursor 26 → H+ + udp c9h11n2o12p2 + keratan sulfate i biosynthesis, precursor 27 in the Golgi apparatus. beta-N-acetylglucosaminylglycopeptide beta-1,4-galactosyltransferase, Golgi, encoded by B4galt5 or B4galt1 or B4galt3 or B4galt2 or B4galt4.
- udp-n-acetyl-d-glucosamine + keratan sulfate i biosynthesis, precursor 27 → H+ + udp c9h11n2o12p2 + keratan sulfate i biosynthesis, precursor 28 in the Golgi apparatus. N-acetyllactosaminide beta-1,3-N-acetylglucosaminyltransferase, Golgi apparatus, encoded by B3gnt2 or B3gnt4 or B4gat1 or B3gnt7 or B3gntl1 or B3gnt3 or B3gnt8 or B3gnt9.
- keratan sulfate i biosynthesis, precursor 28 + 3'-phosphoadenosine 5'-phosphosulfate; (2r,3s,4r,5r)-5-(6-amino-9h-purin-9-yl)-4-hydroxy-2-({[(sulfonatooxy)phosphinato]oxy}methyl)oxolan-3-yl phosphate → H+ + keratan sulfate i biosynthesis, precursor 29 + adenosine 3',5'-bismonophosphate in the Golgi apparatus. galactose/N-acetylglucosamine 6-O-sulfotransferase, Golgi apparatus, encoded by Chst2 or Chst4 or Chst6.
- udpgalactose + keratan sulfate i biosynthesis, precursor 29 → H+ + udp c9h11n2o12p2 + keratan sulfate i biosynthesis, precursor 30 in the Golgi apparatus. beta-N-acetylglucosaminylglycopeptide beta-1,4-galactosyltransferase, Golgi, encoded by B4galt5 or B4galt1 or B4galt3 or B4galt2 or B4galt4.
- udp-n-acetyl-d-glucosamine + keratan sulfate i biosynthesis, precursor 30 → H+ + udp c9h11n2o12p2 + keratan sulfate i biosynthesis, precursor 31 in the Golgi apparatus. N-acetyllactosaminide beta-1,3-N-acetylglucosaminyltransferase, Golgi apparatus, encoded by B3gnt2 or B3gnt4 or B4gat1 or B3gnt7 or B3gntl1 or B3gnt3 or B3gnt8 or B3gnt9.
- keratan sulfate i biosynthesis, precursor 31 + 3'-phosphoadenosine 5'-phosphosulfate; (2r,3s,4r,5r)-5-(6-amino-9h-purin-9-yl)-4-hydroxy-2-({[(sulfonatooxy)phosphinato]oxy}methyl)oxolan-3-yl phosphate → H+ + keratan sulfate i biosynthesis, precursor 32 + adenosine 3',5'-bismonophosphate in the Golgi apparatus. galactose/N-acetylglucosamine 6-O-sulfotransferase, Golgi apparatus, encoded by Chst2 or Chst4 or Chst6.
- udpgalactose + keratan sulfate i biosynthesis, precursor 32 → H+ + udp c9h11n2o12p2 + keratan sulfate i biosynthesis, precursor 33 in the Golgi apparatus. beta-N-acetylglucosaminylglycopeptide beta-1,4-galactosyltransferase, Golgi, encoded by B4galt5 or B4galt1 or B4galt3 or B4galt2 or B4galt4.
- udp-n-acetyl-d-glucosamine + keratan sulfate i biosynthesis, precursor 33 → H+ + udp c9h11n2o12p2 + keratan sulfate i biosynthesis, precursor 34 in the Golgi apparatus. N-acetyllactosaminide beta-1,3-N-acetylglucosaminyltransferase, Golgi apparatus, encoded by B3gnt2 or B3gnt4 or B4gat1 or B3gnt7 or B3gntl1 or B3gnt3 or B3gnt8 or B3gnt9.
- keratan sulfate i biosynthesis, precursor 34 + 3'-phosphoadenosine 5'-phosphosulfate; (2r,3s,4r,5r)-5-(6-amino-9h-purin-9-yl)-4-hydroxy-2-({[(sulfonatooxy)phosphinato]oxy}methyl)oxolan-3-yl phosphate → H+ + keratan sulfate i biosynthesis, precursor 35 + adenosine 3',5'-bismonophosphate in the Golgi apparatus. galactose/N-acetylglucosamine 6-O-sulfotransferase, Golgi apparatus, encoded by Chst2 or Chst4 or Chst6.
- udpgalactose + keratan sulfate i biosynthesis, precursor 35 → H+ + udp c9h11n2o12p2 + keratan sulfate i biosynthesis, precursor 36 in the Golgi apparatus. beta-N-acetylglucosaminylglycopeptide beta-1,4-galactosyltransferase, Golgi, encoded by B4galt5 or B4galt1 or B4galt3 or B4galt2 or B4galt4.
- keratan sulfate i biosynthesis, precursor 36 + 3'-phosphoadenosine 5'-phosphosulfate; (2r,3s,4r,5r)-5-(6-amino-9h-purin-9-yl)-4-hydroxy-2-({[(sulfonatooxy)phosphinato]oxy}methyl)oxolan-3-yl phosphate → H+ + adenosine 3',5'-bismonophosphate + keratan sulfate i in the Golgi apparatus. galactose/N-acetylglucosamine 6-O-sulfotransferase, Golgi apparatus, encoded by Chst1 or Chst3.

Genes: B3gnt2, B3gnt4, B4gat1, B3gnt7, B3gntl1, B3gnt3, B3gnt8, B3gnt9, B4galt5, B4galt1, B4galt3, B4galt2, B4galt4, St3gal4, LOC100754088, St3gal2, LOC113830741, St3gal3, Chst2, Chst4, Chst6, Chst1, Chst3

Subsystem: KERATAN SULFATE SYNTHESIS